One subsystem of 1319815.3 (emmamglass/ProbioticsAndWomensHealth), a genome-scale metabolic model of Cetobacterium somerae ATCC BAA-474: 5 reactions and 16 genes.
The model file names no subsystems; reactions are grouped by the subsystem or pathway that their identifiers have in BiGG, VMH, KEGG or MetaCyc, so a group may be only a fragment of its pathway.
Gene identifiers with a prefix, such as rhoz:GXP67_30270, appear to be sequence matches in KEGG and can belong to other species.

- D-Glucose + ATP ⇌ D-glucose-6-phosphate + ADP + H+ in the cytosol. Hexokinase (EC 2.7.1.1, 2.7.1.2), encoded by rhoz:GXP67_30270 or bpw:WESB_1395 or mbf:BHV42_04320 or ful:C4N20_09075 or jag:GJA_2998 or fmo:C4N19_01680 or cbe:Cbei_4565 or nmk:CHR53_03970 or dth:DICTH_1572 or bstg:WT74_04680.
- Glucose-1-phosphate + TTP ⇌ PPi + dTDPglucose in the cytosol. Dttp:Alpha-D-Glucose-1-Phosphate Thymidylyltransferase (EC 2.7.7.24), encoded by fnf:BSQ88_01805 or fva:FV113G1_09670.
- dTDPglucose → dTDP-4-oxo-6-deoxy-D-glucose + H2O in the cytosol. Dtdp-Glucose 4,6-Dehydratase (EC 4.2.1.46), encoded by fva:FV113G1_07490.
- dTDP-4-oxo-6-deoxy-D-glucose ⇌ dTDP-4-oxo-L-rhamnose in the cytosol. dTDP-4-dehydro-6-deoxy-D-glucose 3,5-epimerase (EC 5.1.3.13), encoded by fva:FV113G1_09680 or ful:C4N20_01310.
- dTDP-4-oxo-L-rhamnose + NADPH + H+ ⇌ dTDP-rhamnose + NADP in the cytosol. Dtdp-4-Dehydrorhamnose Reductase (EC 1.1.1.133), encoded by lsz:JCM16776_1893.

Genes: rhoz:GXP67_30270, bpw:WESB_1395, mbf:BHV42_04320, ful:C4N20_09075, jag:GJA_2998, fmo:C4N19_01680, cbe:Cbei_4565, nmk:CHR53_03970, dth:DICTH_1572, bstg:WT74_04680, lsz:JCM16776_1893, fva:FV113G1_07490, fnf:BSQ88_01805, fva:FV113G1_09670, fva:FV113G1_09680, ful:C4N20_01310

Subsystem: Streptomycin biosynthesis